One subsystem of ecoli_k12_genome (kshitijtandon/fisabio-gapseq-workshop), a genome-scale metabolic model of an organism or community that the file does not name: 3 reactions and 4 genes.

reaction | equation | compartment | EC | gene rule | PMID
sulfoquinovose isomerase | 6-deoxy-6-sulfo-D-glucopyranose ⇌ 6-deoxy-6-sulfo-D-fructofuranose | cytosol | 5.3.1.31 | NP_418316.4 | -
sulfofructose kinase | ATP + 6-deoxy-6-sulfo-D-fructofuranose → H+ + ADP + 6-deoxy-1-O-phosphonato-6-sulfonato-D-fructofuranose | cytosol | 2.7.1.184 | NP_418319.2 | -
sulfofructosephosphate aldolase | 6-deoxy-1-O-phosphonato-6-sulfonato-D-fructofuranose → Glycerone-phosphate + 2-Hydroxy-3-oxopropane-1-sulfonate | cytosol | 4.1.2.57 | NP_416599.2 or NP_417606.1 | -

Genes: NP_418319.2, NP_416599.2, NP_417606.1, NP_418316.4

Subsystem: sulfoquinovose degradation VI